A KEGG organism pathway
Organism: Tepidanaerobacter acetatoxydans Re1 (Prokaryotes > Bacteria > Clostridia > Tepidanaerobacter)
Genes are placed on KEGG's reference pathway by orthology. The organism may not use every step.
Only part of this genome's gene assignments is listed here. (part 1 of 2)

[Reaction sequence 1]
(1) Pyruvate <=> (S)-2-Acetolactate. (S)-2-Acetolactate + CO2 <=> 2 Pyruvate (R00226, EC 2.2.1.6). Catalysed by acetolactate synthase I/II/III large subunit: ilvB (TepiRe1_2083), ilvB (TepiRe1_2090); acetolactate synthase I/III small subunit: ilvH (TepiRe1_2089), ilvH (TepiRe1_2717).
(2) (S)-2-Acetolactate <=> 3-Hydroxy-3-methyl-2-oxobutanoic acid (R05071, EC 1.1.1.86). Catalysed by ketol-acid reductoisomerase: ilvC (TepiRe1_2088).
(3) 3-Hydroxy-3-methyl-2-oxobutanoic acid <=> (R)-2,3-Dihydroxy-3-methylbutanoate. (R)-2,3-Dihydroxy-3-methylbutanoate + NADP+ <=> 3-Hydroxy-3-methyl-2-oxobutanoic acid + NADPH + H+ (R04440, EC 1.1.1.86). Catalysed by ketol-acid reductoisomerase: ilvC.
Alternative to steps 2-3: (S)-2-Acetolactate => (R)-2,3-Dihydroxy-3-methylbutanoate. (R)-2,3-Dihydroxy-3-methylbutanoate + NADP+ <=> (S)-2-Acetolactate + NADPH + H+ (R04439, EC 1.1.1.86). Catalysed by ketol-acid reductoisomerase: ilvC.
(4) (R)-2,3-Dihydroxy-3-methylbutanoate <=> 3-Methyl-2-oxobutanoic acid. (R)-2,3-Dihydroxy-3-methylbutanoate <=> 3-Methyl-2-oxobutanoic acid + H2O (R04441, EC 4.2.1.9). Catalysed by dihydroxy-acid dehydratase: ilvD (TepiRe1_2101), ilvD (TepiRe1_2716).
(5) 3-Methyl-2-oxobutanoic acid <=> L-Valine. L-Valine + 2-Oxoglutarate <=> 3-Methyl-2-oxobutanoic acid + L-Glutamate (R01214, EC 2.6.1.42). Catalysed by branched-chain amino acid aminotransferase: ilvE (TepiRe1_2082).
(6) New starting compound: 2-Oxobutanoate <=> (S)-2-Aceto-2-hydroxybutanoate. Pyruvate + 2-Oxobutanoate <=> (S)-2-Aceto-2-hydroxybutanoate + CO2 (R08648, EC 2.2.1.6). Catalysed by acetolactate synthase I/II/III large subunit: ilvB; acetolactate synthase I/III small subunit: ilvH.
(7) (S)-2-Aceto-2-hydroxybutanoate <=> (R)-3-Hydroxy-3-methyl-2-oxopentanoate (R05069, EC 1.1.1.86). Catalysed by ketol-acid reductoisomerase: ilvC.
(8) (R)-3-Hydroxy-3-methyl-2-oxopentanoate <=> (R)-2,3-Dihydroxy-3-methylpentanoate. (R)-2,3-Dihydroxy-3-methylpentanoate + NADP+ <=> (R)-3-Hydroxy-3-methyl-2-oxopentanoate + NADPH + H+ (R05068, EC 1.1.1.86). Catalysed by ketol-acid reductoisomerase: ilvC.
(9) (R)-2,3-Dihydroxy-3-methylpentanoate <=> (S)-3-Methyl-2-oxopentanoic acid. (R)-2,3-Dihydroxy-3-methylpentanoate <=> (S)-3-Methyl-2-oxopentanoic acid + H2O (R05070, EC 4.2.1.9). Catalysed by dihydroxy-acid dehydratase: ilvD.
(10) (S)-3-Methyl-2-oxopentanoic acid <=> L-Isoleucine. L-Isoleucine + 2-Oxoglutarate <=> (S)-3-Methyl-2-oxopentanoic acid + L-Glutamate (R02199, EC 2.6.1.42). Catalysed by branched-chain amino acid aminotransferase: ilvE.

[Reaction sequence 2]
(1) Chorismate <=> Anthranilate. Chorismate + Ammonia <=> Anthranilate + Pyruvate + H2O (R00985, EC 4.1.3.27). Catalysed by anthranilate synthase component I: trpE (TepiRe1_1752); anthranilate synthase component II: trpG (TepiRe1_1751). Alternatively: Chorismate + L-Glutamine <=> Anthranilate + Pyruvate + L-Glutamate (R00986, EC 4.1.3.27). Catalysed by anthranilate synthase component I: trpE; anthranilate synthase component II: trpG.
(2) Anthranilate <=> N-(5-Phospho-D-ribosyl)anthranilate. N-(5-Phospho-D-ribosyl)anthranilate + Diphosphate <=> Anthranilate + 5-Phospho-alpha-D-ribose 1-diphosphate (R01073, EC 2.4.2.18). Catalysed by anthranilate phosphoribosyltransferase: trpD (TepiRe1_1750).
(3) N-(5-Phospho-D-ribosyl)anthranilate <=> 1-(2-Carboxyphenylamino)-1-deoxy-D-ribulose 5-phosphate (R03509, EC 5.3.1.24). Catalysed by phosphoribosylanthranilate isomerase: trpF (TepiRe1_1748).
(4) 1-(2-Carboxyphenylamino)-1-deoxy-D-ribulose 5-phosphate <=> Indoleglycerol phosphate. 1-(2-Carboxyphenylamino)-1-deoxy-D-ribulose 5-phosphate <=> Indoleglycerol phosphate + CO2 + H2O (R03508, EC 4.1.1.48). Catalysed by indole-3-glycerol phosphate synthase: trpC (TepiRe1_1749).
(5) Indoleglycerol phosphate <=> L-Tryptophan. L-Serine + Indoleglycerol phosphate <=> L-Tryptophan + D-Glyceraldehyde 3-phosphate + H2O (R02722, EC 4.2.1.20). Catalysed by tryptophan synthase alpha chain: trpA (TepiRe1_1745); tryptophan synthase beta chain: trpB (TepiRe1_1746); tryptophan synthase beta chain: trpB (TepiRe1_0160).

[Reaction sequence 3]
(1) L-Aspartate <=> 4-Phospho-L-aspartate. ATP + L-Aspartate <=> ADP + 4-Phospho-L-aspartate (R00480, EC 2.7.2.4). Catalysed by aspartate kinase: TepiRe1_2138.
(2) 4-Phospho-L-aspartate <=> L-Aspartate 4-semialdehyde. L-Aspartate 4-semialdehyde + Orthophosphate + NADP+ <=> 4-Phospho-L-aspartate + NADPH + H+ (R02291, EC 1.2.1.11). Catalysed by aspartate-semialdehyde dehydrogenase: asd (TepiRe1_2137), asd (TepiRe1_2139).
(3) L-Aspartate 4-semialdehyde <=> L-Homoserine. L-Homoserine + NAD+ <=> L-Aspartate 4-semialdehyde + NADH + H+ (R01773, EC 1.1.1.3). Catalysed by homoserine dehydrogenase: hom (TepiRe1_1602). Alternatively: L-Homoserine + NADP+ <=> L-Aspartate 4-semialdehyde + NADPH + H+ (R01775, EC 1.1.1.3). Catalysed by homoserine dehydrogenase: hom.
(4) L-Homoserine <=> O-Phospho-L-homoserine. ATP + L-Homoserine <=> ADP + O-Phospho-L-homoserine (R01771, EC 2.7.1.39). Catalysed by homoserine kinase: thrB (TepiRe1_1600).
(5) O-Phospho-L-homoserine <=> L-Threonine. O-Phospho-L-homoserine + H2O <=> L-Threonine + Orthophosphate (R01466, EC 4.2.3.1). Catalysed by threonine synthase: thrC (TepiRe1_1601).

[Reaction sequence 4]
(1) 3-Methyl-2-oxobutanoic acid + Acetyl-CoA <=> alpha-Isopropylmalate. alpha-Isopropylmalate + CoA <=> Acetyl-CoA + 3-Methyl-2-oxobutanoic acid + H2O (R01213, EC 2.3.3.13). Catalysed by 2-isopropylmalate synthase: leuA (TepiRe1_2087).
(2) alpha-Isopropylmalate <=> (2R,3S)-3-Isopropylmalate. alpha-Isopropylmalate <=> 2-Isopropylmaleate + H2O (R03968, EC 4.2.1.33). Catalysed by 3-isopropylmalate/(R)-2-methylmalate dehydratase large subunit: leuC (TepiRe1_0444), leuC (TepiRe1_2086), leuC (TepiRe1_2463); 3-isopropylmalate/(R)-2-methylmalate dehydratase small subunit: leuD (TepiRe1_0445), leuD (TepiRe1_2085), leuD (TepiRe1_2462). Then: (2R,3S)-3-Isopropylmalate <=> 2-Isopropylmaleate + H2O (R04001, EC 4.2.1.33). Catalysed by 3-isopropylmalate/(R)-2-methylmalate dehydratase large subunit: leuC; 3-isopropylmalate/(R)-2-methylmalate dehydratase small subunit: leuD.
(3) (2R,3S)-3-Isopropylmalate => 4-Methyl-2-oxopentanoate. (2R,3S)-3-Isopropylmalate + NAD+ <=> (2S)-2-Isopropyl-3-oxosuccinate + NADH + H+ (R04426, EC 1.1.1.85). Catalysed by 3-isopropylmalate dehydrogenase: leuB (TepiRe1_2084). Then: 4-Methyl-2-oxopentanoate + CO2 <=> (2S)-2-Isopropyl-3-oxosuccinate (R01652). Non-enzymatic.

[Reaction sequence 5]
(1) Dimethylallyl diphosphate + Isopentenyl diphosphate <=> Geranyl diphosphate. Dimethylallyl diphosphate + Isopentenyl diphosphate <=> Diphosphate + Geranyl diphosphate (R01658, EC 2.5.1.1). Catalysed by geranylgeranyl diphosphate synthase, type II: crtE (TepiRe1_1504).
(2) Geranyl diphosphate + Isopentenyl diphosphate <=> trans,trans-Farnesyl diphosphate. Geranyl diphosphate + Isopentenyl diphosphate <=> Diphosphate + trans,trans-Farnesyl diphosphate (R02003, EC 2.5.1.10). Catalysed by geranylgeranyl diphosphate synthase, type II: crtE.
(3) trans,trans-Farnesyl diphosphate + Isopentenyl diphosphate <=> Geranylgeranyl diphosphate. trans,trans-Farnesyl diphosphate + Isopentenyl diphosphate <=> Diphosphate + Geranylgeranyl diphosphate (R02061, EC 2.5.1.29). Catalysed by geranylgeranyl diphosphate synthase, type II: crtE.

[Reaction sequence 6]
(1) L-Serine <=> O-Acetyl-L-serine. L-Serine + Acetyl-CoA <=> O-Acetyl-L-serine + CoA (R00586, EC 2.3.1.30). Catalysed by serine O-acetyltransferase: cysE (TepiRe1_2341).
(2) O-Acetyl-L-serine + Hydrogen sulfide <=> L-Cysteine. O-Acetyl-L-serine + Hydrogen sulfide <=> L-Cysteine + Acetate (R00897, EC 2.5.1.47). Catalysed by cysteine synthase: cysK (TepiRe1_0834).

[Reaction sequence 7 (genes listed for only part of it)]
(1) GTP <=> 2,5-Diamino-6-(5-phospho-D-ribosylamino)pyrimidin-4(3H)-one. GTP + 4 H2O <=> Formate + 2,5-Diamino-6-(5-phospho-D-ribosylamino)pyrimidin-4(3H)-one + 2 Orthophosphate (R00425, EC 3.5.4.25). Catalysed by 3,4-dihydroxy 2-butanone 4-phosphate synthase / GTP cyclohydrolase II: ribAB (TepiRe1_1992).
(2) 2,5-Diamino-6-(5-phospho-D-ribosylamino)pyrimidin-4(3H)-one <=> 5-Amino-6-(5'-phosphoribosylamino)uracil. 2,5-Diamino-6-(5-phospho-D-ribosylamino)pyrimidin-4(3H)-one + H2O <=> 5-Amino-6-(5'-phosphoribosylamino)uracil + Ammonia (R03459, EC 3.5.4.26). Catalysed by diaminohydroxyphosphoribosylaminopyrimidine deaminase / 5-amino-6-(5-phosphoribosylamino)uracil reductase: ribD (TepiRe1_1994).
(3) 5-Amino-6-(5'-phosphoribosylamino)uracil <=> 5-Amino-6-(5'-phospho-D-ribitylamino)uracil. 5-Amino-6-(5'-phospho-D-ribitylamino)uracil + NADP+ <=> 5-Amino-6-(5'-phosphoribosylamino)uracil + NADPH + H+ (R03458, EC 1.1.1.193). Catalysed by diaminohydroxyphosphoribosylaminopyrimidine deaminase / 5-amino-6-(5-phosphoribosylamino)uracil reductase: ribD.
(4) 5-Amino-6-(5'-phospho-D-ribitylamino)uracil <=> 5-Amino-6-(1-D-ribitylamino)uracil. Reaction R07280.
(5) New starting compound: D-Ribulose 5-phosphate <=> L-3,4-Dihydroxybutan-2-one 4-phosphate. D-Ribulose 5-phosphate <=> L-3,4-Dihydroxybutan-2-one 4-phosphate + Formate (R07281, EC 4.1.99.12). Catalysed by 3,4-dihydroxy 2-butanone 4-phosphate synthase / GTP cyclohydrolase II: ribAB.
(6) 5-Amino-6-(1-D-ribitylamino)uracil + L-3,4-Dihydroxybutan-2-one 4-phosphate <=> 6,7-Dimethyl-8-(D-ribityl)lumazine. 5-Amino-6-(1-D-ribitylamino)uracil + L-3,4-Dihydroxybutan-2-one 4-phosphate <=> 6,7-Dimethyl-8-(D-ribityl)lumazine + 2 H2O + Orthophosphate (R04457, EC 2.5.1.78). Catalysed by 6,7-dimethyl-8-ribityllumazine synthase: ribH (TepiRe1_1991).
(7) 6,7-Dimethyl-8-(D-ribityl)lumazine <=> Riboflavin. 2 6,7-Dimethyl-8-(D-ribityl)lumazine <=> Riboflavin + 5-Amino-6-(1-D-ribitylamino)uracil (R00066, EC 2.5.1.9). Catalysed by riboflavin synthase: ribE (TepiRe1_1993).
(8) Riboflavin <=> FMN. ATP + Riboflavin <=> ADP + FMN (R00549, EC 2.7.1.26). Catalysed by riboflavin kinase / FMN adenylyltransferase: TepiRe1_1385.
(9) FMN <=> FAD. ATP + FMN <=> Diphosphate + FAD (R00161, EC 2.7.7.2). Catalysed by riboflavin kinase / FMN adenylyltransferase: TepiRe1_1385.

[Reaction sequence 8 (genes listed for only part of it)]
(1) 5-Phospho-alpha-D-ribose 1-diphosphate <=> 1-(5-Phospho-D-ribosyl)-ATP. 1-(5-Phospho-D-ribosyl)-ATP + Diphosphate <=> ATP + 5-Phospho-alpha-D-ribose 1-diphosphate (R01071, EC 2.4.2.17). Catalysed by ATP phosphoribosyltransferase: hisG (TepiRe1_0719); ATP phosphoribosyltransferase regulatory subunit: hisZ (TepiRe1_0718).
(2) 1-(5-Phospho-D-ribosyl)-ATP <=> Phosphoribosyl-AMP. 1-(5-Phospho-D-ribosyl)-ATP + H2O <=> Phosphoribosyl-AMP + Diphosphate (R04035, EC 3.6.1.31). Catalysed by phosphoribosyl-AMP cyclohydrolase / phosphoribosyl-ATP pyrophosphohydrolase: hisI (TepiRe1_0724).
(3) Phosphoribosyl-AMP <=> 5-(5-Phospho-D-ribosylaminoformimino)-1-(5-phosphoribosyl)-imidazole-4-carboxamide. Phosphoribosyl-AMP + H2O <=> 5-(5-Phospho-D-ribosylaminoformimino)-1-(5-phosphoribosyl)-imidazole-4-carboxamide (R04037, EC 3.5.4.19). Catalysed by phosphoribosyl-AMP cyclohydrolase / phosphoribosyl-ATP pyrophosphohydrolase: hisI.
(4) 5-(5-Phospho-D-ribosylaminoformimino)-1-(5-phosphoribosyl)-imidazole-4-carboxamide <=> N-(5'-Phospho-D-1'-ribulosylformimino)-5-amino-1-(5''-phospho-D-ribosyl)-4-imidazolecarboxamide (R04640, EC 5.3.1.16). Catalysed by phosphoribosylformimino-5-aminoimidazole carboxamide ribotide isomerase: hisA (TepiRe1_0722).
(5) N-(5'-Phospho-D-1'-ribulosylformimino)-5-amino-1-(5''-phospho-D-ribosyl)-4-imidazolecarboxamide <=> D-erythro-1-(Imidazol-4-yl)glycerol 3-phosphate. N-(5'-Phospho-D-1'-ribulosylformimino)-5-amino-1-(5''-phospho-D-ribosyl)-4-imidazolecarboxamide + L-Glutamine <=> D-erythro-1-(Imidazol-4-yl)glycerol 3-phosphate + 1-(5'-Phosphoribosyl)-5-amino-4-imidazolecarboxamide + L-Glutamate (R04558, EC 4.3.2.10). Catalysed by imidazole glycerol-phosphate synthase subunit HisF: hisF (TepiRe1_0723).
(6) D-erythro-1-(Imidazol-4-yl)glycerol 3-phosphate <=> 3-(Imidazol-4-yl)-2-oxopropyl phosphate. D-erythro-1-(Imidazol-4-yl)glycerol 3-phosphate <=> 3-(Imidazol-4-yl)-2-oxopropyl phosphate + H2O (R03457, EC 4.2.1.19). Catalysed by imidazoleglycerol-phosphate dehydratase: hisB (TepiRe1_0721).
(7) 3-(Imidazol-4-yl)-2-oxopropyl phosphate <=> L-Histidinol phosphate. L-Histidinol phosphate + 2-Oxoglutarate <=> 3-(Imidazol-4-yl)-2-oxopropyl phosphate + L-Glutamate (R03243, EC 2.6.1.9). Catalysed by histidinol-phosphate aminotransferase: hisC (TepiRe1_0720), TepiRe1_2197.
(8) L-Histidinol phosphate <=> L-Histidinol. L-Histidinol phosphate + H2O <=> L-Histidinol + Orthophosphate (R03013, EC 3.1.3.15). Catalysed by histidinol-phosphatase (PHP family): TepiRe1_0934.
(9) L-Histidinol <=> L-Histidinal. Reaction R03012.
(10) L-Histidinal <=> L-Histidine. Reaction R01163.

[Reaction sequence 9 (genes listed for only part of it)]
(1) D-Glyceraldehyde 3-phosphate + Pyruvate <=> 1-Deoxy-D-xylulose 5-phosphate. Reaction R05636.
(2) 1-Deoxy-D-xylulose 5-phosphate <=> 2-C-Methyl-D-erythritol 4-phosphate. Reaction R05688.
(3) 2-C-Methyl-D-erythritol 4-phosphate <=> 4-(Cytidine 5'-diphospho)-2-C-methyl-D-erythritol. 2-C-Methyl-D-erythritol 4-phosphate + CTP <=> 4-(Cytidine 5'-diphospho)-2-C-methyl-D-erythritol + Diphosphate (R05633, EC 2.7.7.60). Catalysed by 2-C-methyl-D-erythritol 4-phosphate cytidylyltransferase: ispD (TepiRe1_2343).
(4) 4-(Cytidine 5'-diphospho)-2-C-methyl-D-erythritol <=> 2-Phospho-4-(cytidine 5'-diphospho)-2-C-methyl-D-erythritol. 4-(Cytidine 5'-diphospho)-2-C-methyl-D-erythritol + ATP <=> 2-Phospho-4-(cytidine 5'-diphospho)-2-C-methyl-D-erythritol + ADP (R05634, EC 2.7.1.148). Catalysed by 4-diphosphocytidyl-2-C-methyl-D-erythritol kinase: ispE (TepiRe1_0088).
(5) 2-Phospho-4-(cytidine 5'-diphospho)-2-C-methyl-D-erythritol <=> 2-C-Methyl-D-erythritol 2,4-cyclodiphosphate. 2-Phospho-4-(cytidine 5'-diphospho)-2-C-methyl-D-erythritol <=> 2-C-Methyl-D-erythritol 2,4-cyclodiphosphate + CMP (R05637, EC 4.6.1.12). Catalysed by 2-C-methyl-D-erythritol 2,4-cyclodiphosphate synthase: ispF (TepiRe1_2342).
(6) 2-C-Methyl-D-erythritol 2,4-cyclodiphosphate <=> 1-Hydroxy-2-methyl-2-butenyl 4-diphosphate. 2-C-Methyl-D-erythritol 2,4-cyclodiphosphate + 2 Reduced ferredoxin <=> 1-Hydroxy-2-methyl-2-butenyl 4-diphosphate + H2O + 2 Oxidized ferredoxin (R08689, EC 1.17.7.1). Catalysed by (E)-4-hydroxy-3-methylbut-2-enyl-diphosphate synthase: ispG (TepiRe1_1373). Alternatively: 1-Hydroxy-2-methyl-2-butenyl 4-diphosphate + H2O + Oxidized flavodoxin <=> 2-C-Methyl-D-erythritol 2,4-cyclodiphosphate + Reduced flavodoxin (R10859, EC 1.17.7.3). Catalysed by (E)-4-hydroxy-3-methylbut-2-enyl-diphosphate synthase: ispG.
(7) 1-Hydroxy-2-methyl-2-butenyl 4-diphosphate <=> Isopentenyl diphosphate. 1-Hydroxy-2-methyl-2-butenyl 4-diphosphate + 2 Reduced ferredoxin + 2 H+ <=> Isopentenyl diphosphate + 2 Oxidized ferredoxin + H2O (R05884, EC 1.17.7.4). Catalysed by 4-hydroxy-3-methylbut-2-en-1-yl diphosphate reductase: ispH (TepiRe1_1454).
(8) Isopentenyl diphosphate <=> Dimethylallyl diphosphate (R01123, EC 5.3.3.2). Catalysed by isopentenyl-diphosphate Delta-isomerase: fni (TepiRe1_1453).

[Reaction sequence 10 (genes listed for only part of it)]
(1) L-Glutamyl-tRNA(Glu) <=> (S)-4-Amino-5-oxopentanoate. L-Glutamyl-tRNA(Glu) + NADPH + H+ <=> (S)-4-Amino-5-oxopentanoate + tRNA(Glu) + NADP+ (R04109, EC 1.2.1.70). Catalysed by glutamyl-tRNA reductase: hemA (TepiRe1_0507).
(2) (S)-4-Amino-5-oxopentanoate <=> 5-Aminolevulinate. 5-Aminolevulinate <=> (S)-4-Amino-5-oxopentanoate (R02272, EC 5.4.3.8). Catalysed by glutamate-1-semialdehyde 2,1-aminomutase: hemL (TepiRe1_0512).
(3) 5-Aminolevulinate <=> Porphobilinogen. 2 5-Aminolevulinate <=> Porphobilinogen + 2 H2O (R00036, EC 4.2.1.24). Catalysed by porphobilinogen synthase: hemB (TepiRe1_0510).
(4) Porphobilinogen <=> Hydroxymethylbilane. 4 Porphobilinogen + H2O <=> Hydroxymethylbilane + 4 Ammonia (R00084, EC 2.5.1.61). Catalysed by hydroxymethylbilane synthase: hemC (TepiRe1_0508).
(5) Hydroxymethylbilane <=> Uroporphyrinogen III. Hydroxymethylbilane <=> Uroporphyrinogen III + H2O (R03165, EC 4.2.1.75). Catalysed by uroporphyrinogen III methyltransferase / synthase: TepiRe1_0509.
(6) Uroporphyrinogen III <=> Precorrin 2. 2 S-Adenosyl-L-methionine + Uroporphyrinogen III <=> 2 S-Adenosyl-L-homocysteine + Precorrin 2 (R03194, EC 2.1.1.107). Catalysed by uroporphyrinogen III methyltransferase / synthase: TepiRe1_0509.
(7) Precorrin 2 <=> Sirohydrochlorin. Precorrin 2 + NAD+ <=> Sirohydrochlorin + NADH + H+ (R03947, EC 1.3.1.76). Catalysed by precorrin-2 dehydrogenase: TepiRe1_0511.
(8) Sirohydrochlorin <=> Siroheme. Reaction R02864.

[Reaction sequence 11 (genes listed for only part of it)]
(1) L-Aspartate <=> 4-Phospho-L-aspartate. Reaction R00480 (TepiRe1_2138), as in step 1 of reaction sequence 3.
(2) 4-Phospho-L-aspartate <=> L-Aspartate 4-semialdehyde. Reaction R02291 (asd), as in step 2 of reaction sequence 3.
(3) L-Aspartate 4-semialdehyde <=> (2S,4S)-4-Hydroxy-2,3,4,5-tetrahydrodipicolinate. L-Aspartate 4-semialdehyde + Pyruvate <=> (2S,4S)-4-Hydroxy-2,3,4,5-tetrahydrodipicolinate + H2O (R10147, EC 4.3.3.7). Catalysed by 4-hydroxy-tetrahydrodipicolinate synthase: dapA (TepiRe1_0018), dapA (TepiRe1_1943), TepiRe1_1948, TepiRe1_2743.
(4) (2S,4S)-4-Hydroxy-2,3,4,5-tetrahydrodipicolinate <=> 2,3,4,5-Tetrahydrodipicolinate. 2,3,4,5-Tetrahydrodipicolinate + NAD+ + H2O <=> (2S,4S)-4-Hydroxy-2,3,4,5-tetrahydrodipicolinate + NADH + H+ (R04198, EC 1.17.1.8). Catalysed by 4-hydroxy-tetrahydrodipicolinate reductase: dapB (TepiRe1_1182). Alternatively: 2,3,4,5-Tetrahydrodipicolinate + NADP+ + H2O <=> (2S,4S)-4-Hydroxy-2,3,4,5-tetrahydrodipicolinate + NADPH + H+ (R04199, EC 1.17.1.8). Catalysed by 4-hydroxy-tetrahydrodipicolinate reductase: dapB.
(5) 2,3,4,5-Tetrahydrodipicolinate <=> LL-2,6-Diaminoheptanedioate. Reaction R07613.
(6) LL-2,6-Diaminoheptanedioate <=> meso-2,6-Diaminoheptanedioate. Reaction R02735.
(7) meso-2,6-Diaminoheptanedioate <=> L-Lysine. meso-2,6-Diaminoheptanedioate <=> L-Lysine + CO2 (R00451, EC 4.1.1.20). Catalysed by diaminopimelate decarboxylase: lysA (TepiRe1_1479).

[Reaction sequence 12 (genes listed for only part of it)]
(1) Phosphoenolpyruvate + D-Erythrose 4-phosphate <=> 2-Dehydro-3-deoxy-D-arabino-heptonate 7-phosphate. Phosphoenolpyruvate + D-Erythrose 4-phosphate + H2O <=> 2-Dehydro-3-deoxy-D-arabino-heptonate 7-phosphate + Orthophosphate (R01826, EC 2.5.1.54). Catalysed by 3-deoxy-7-phosphoheptulonate synthase: aroF (TepiRe1_2659).
(2) 2-Dehydro-3-deoxy-D-arabino-heptonate 7-phosphate <=> 3-Dehydroquinate. 2-Dehydro-3-deoxy-D-arabino-heptonate 7-phosphate <=> 3-Dehydroquinate + Orthophosphate (R03083, EC 4.2.3.4). Catalysed by 3-dehydroquinate synthase: aroB (TepiRe1_2661).
(3) 3-Dehydroquinate <=> 3-Dehydroshikimate. 3-Dehydroquinate <=> 3-Dehydroshikimate + H2O (R03084, EC 4.2.1.10). Catalysed by 3-dehydroquinate dehydratase II: aroQ (TepiRe1_2667).
(4) 3-Dehydroshikimate <=> Shikimate. Reaction R02413.
(5) Shikimate <=> Shikimate 3-phosphate. ATP + Shikimate <=> ADP + Shikimate 3-phosphate (R02412, EC 2.7.1.71). Catalysed by shikimate kinase: aroK (TepiRe1_2666).
(6) Shikimate 3-phosphate <=> 5-O-(1-Carboxyvinyl)-3-phosphoshikimate. Phosphoenolpyruvate + Shikimate 3-phosphate <=> Orthophosphate + 5-O-(1-Carboxyvinyl)-3-phosphoshikimate (R03460, EC 2.5.1.19). Catalysed by 3-phosphoshikimate 1-carboxyvinyltransferase: aroA (TepiRe1_2662).
(7) 5-O-(1-Carboxyvinyl)-3-phosphoshikimate <=> Chorismate. 5-O-(1-Carboxyvinyl)-3-phosphoshikimate <=> Chorismate + Orthophosphate (R01714, EC 4.2.3.5). Catalysed by chorismate synthase: aroC (TepiRe1_2663).

[Reaction sequence 13]
(1) Chorismate <=> Prephenate (R01715, EC 5.4.99.5). Catalysed by chorismate mutase: TepiRe1_1603.
(2) Prephenate <=> Phenylpyruvate. Prephenate <=> Phenylpyruvate + H2O + CO2 (R01373, EC 4.2.1.51). Catalysed by prephenate dehydratase: TepiRe1_2658.
(3) Phenylpyruvate <=> L-Phenylalanine. L-Phenylalanine + 2-Oxoglutarate <=> Phenylpyruvate + L-Glutamate (R00694, EC 2.6.1.1, 2.6.1.9). Catalysed by aspartate aminotransferase: TepiRe1_1442; histidinol-phosphate aminotransferase: hisC, TepiRe1_2197.

[Further reactions]
2-Phosphoglycolate <=> Glycolate. 2-Phosphoglycolate + H2O <=> Glycolate + Orthophosphate (R01334, EC 3.1.3.18). Catalysed by phosphoglycolate phosphatase: TepiRe1_1774.
Glycine <=> L-Serine. 5,10-Methylenetetrahydrofolate + Glycine + H2O <=> Tetrahydrofolate + L-Serine (R00945, EC 2.1.2.1). Catalysed by glycine hydroxymethyltransferase: glyA (TepiRe1_2273).
Glycine <=> Ammonia. Glycine + Tetrahydrofolate + NAD+ <=> 5,10-Methylenetetrahydrofolate + Ammonia + CO2 + NADH + H+ (R01221, EC 1.4.1.27). Catalysed by glycine cleavage system P protein (glycine dehydrogenase) subunit 1: gcvPA (TepiRe1_0385); glycine cleavage system P protein (glycine dehydrogenase) subunit 2: gcvPB (TepiRe1_0386); dihydrolipoyl dehydrogenase: acoL (TepiRe1_0343), LPD (TepiRe1_0608), acoL (TepiRe1_0701); glycine cleavage system T protein (aminomethyltransferase): gcvT (TepiRe1_0383); glycine cleavage system H protein: gcvH (TepiRe1_0344), gcvH (TepiRe1_0384), gcvH (TepiRe1_0614).
D-Fructose 6-phosphate <=> D-Mannose 6-phosphate. D-Mannose 6-phosphate <=> D-Fructose 6-phosphate (R00772, EC 5.3.1.8). Catalysed by glucose/mannose-6-phosphate isomerase: TepiRe1_0750, TepiRe1_0806.
D-Mannose 6-phosphate <=> D-Mannose 1-phosphate (R01818, EC 5.4.2.8). Catalysed by phosphomannomutase / phosphoglucomutase: algC (TepiRe1_0713).
D-Mannose 1-phosphate <=> GDP-mannose. GTP + D-Mannose 1-phosphate <=> Diphosphate + GDP-mannose (R00885, EC 2.7.7.13). Catalysed by mannose-1-phosphate guanylyltransferase: TepiRe1_0641.
Anthraniloyl-CoA <=> 2-Methylquinolin-4-ol. Anthraniloyl-CoA + 2 Malonyl-CoA <=> 2-Methylquinolin-4-ol + 3 CO2 + 3 CoA (R12049, EC 2.3.1.-). Catalysed by acyl carrier protein: TepiRe1_1914.
Indoleglycerol phosphate <=> Indole. Indoleglycerol phosphate <=> Indole + D-Glyceraldehyde 3-phosphate (R02340, EC 4.2.1.20). Catalysed by tryptophan synthase alpha chain: trpA; tryptophan synthase beta chain: trpB; tryptophan synthase beta chain: trpB.
L-Methionine <=> S-Adenosyl-L-methionine. Orthophosphate + Diphosphate + S-Adenosyl-L-methionine <=> ATP + L-Methionine + H2O (R00177, EC 2.5.1.6). Catalysed by S-adenosylmethionine synthetase: metK (TepiRe1_1836).
Citrate <=> cis-Aconitate. Citrate <=> cis-Aconitate + H2O (R01325, EC 4.2.1.3). Catalysed by aconitate hydratase: TepiRe1_0167, TepiRe1_2446, ybhJ (TepiRe1_2447).
cis-Aconitate <=> Isocitrate. Isocitrate <=> cis-Aconitate + H2O (R01900, EC 4.2.1.3). Catalysed by aconitate hydratase: TepiRe1_0167, TepiRe1_2446, ybhJ.
L-Glutamine <=> Carbamoyl phosphate. 2 ATP + L-Glutamine + HCO3- + H2O <=> 2 ADP + Orthophosphate + L-Glutamate + Carbamoyl phosphate (R00575, EC 6.3.5.5). Catalysed by carbamoyl-phosphate synthase large subunit: pyrAB (TepiRe1_2653).
Carbamoyl phosphate <=> L-Citrulline. Carbamoyl phosphate + L-Ornithine <=> Orthophosphate + L-Citrulline (R01398, EC 2.1.3.3). Catalysed by ornithine carbamoyltransferase: argF (TepiRe1_0247).
L-Arogenate <=> L-Phenylalanine. L-Arogenate <=> L-Phenylalanine + H2O + CO2 (R00691, EC 4.2.1.51). Catalysed by prephenate dehydratase: TepiRe1_2658.
trans,trans-Farnesyl diphosphate <=> di-trans,poly-cis-Undecaprenyl diphosphate. trans,trans-Farnesyl diphosphate + 8 Isopentenyl diphosphate <=> di-trans,poly-cis-Undecaprenyl diphosphate + 8 Diphosphate (R06447, EC 2.5.1.31). Catalysed by undecaprenyl diphosphate synthase: ispU (TepiRe1_1369).
Acyl-carrier protein + Malonyl-CoA <=> Malonyl-[acyl-carrier protein]. Malonyl-CoA + Acyl-carrier protein <=> CoA + Malonyl-[acyl-carrier protein] (R01626, EC 2.3.1.39). Catalysed by [acyl-carrier-protein] S-malonyltransferase: fabD (TepiRe1_1299).
Acetaldehyde <=> Acetate. Acetaldehyde + NAD+ + H2O <=> Acetate + NADH + H+ (R00710, EC 1.2.1.3). Catalysed by aldehyde dehydrogenase (NAD+): aldB (TepiRe1_0142).
Malonyl-CoA <=> Dodecanoyl-[acyl-carrier protein]. Malonyl-CoA + Acetyl-CoA <=> Dodecanoyl-[acyl-carrier protein] (R11671). Catalysed by 3-oxoacyl-[acyl-carrier protein] reductase: fabG (TepiRe1_1300); [acyl-carrier-protein] S-malonyltransferase: fabD.
L-Aspartate <=> Oxaloacetate. L-Aspartate + 2-Oxoglutarate <=> Oxaloacetate + L-Glutamate (R00355, EC 2.6.1.1). Catalysed by aspartate aminotransferase: TepiRe1_1442.
Oxaloacetate <=> Phosphoenolpyruvate. ATP + Oxaloacetate <=> ADP + Phosphoenolpyruvate + CO2 (R00341, EC 4.1.1.49). Catalysed by phosphoenolpyruvate carboxykinase (ATP): pckA (TepiRe1_0184).
Phosphoenolpyruvate + Glycerone <=> Pyruvate + Glycerone phosphate (R01012, EC 2.7.1.121). Catalysed by phosphoenolpyruvate---glycerone phosphotransferase subunit DhaK: dhaK (TepiRe1_0630), dhaK (TepiRe1_2389).

The pathway described above: Biosynthesis of secondary metabolites - Tepidanaerobacter acetatoxydans Re1
KEGG pathway tae01110
Class: Pathway map
